# Base excision repair - Pedobacter sp. D749
KEGG pathway pev03410
Organism: Pedobacter sp. D749 (Prokaryotes > Bacteria > Bacteroidota > Pedobacter)
The steps and any description are KEGG's general ones. This genome's genes are matched to them by orthology.
Only part of this genome's gene assignments is listed here.
Class: Genetic Information Processing > Replication and repair

Base excision repair (BER) is the predominant DNA damage repair pathway for the processing of small base lesions, derived from oxidation and alkylation damages. BER is normally defined as DNA repair initiated by lesion-specific DNA glycosylases and completed by either of the two sub-pathways: short-patch BER where only one nucleotide is replaced and long-patch BER where 2-13 nucleotides are replaced. Each sub-pathway of BER relies on the formation of protein complexes that assemble at the site of the DNA lesion and facilitate repair in a coordinated fashion. This process of complex formation appears to provide an increase in specificity and efficiency to the BER pathway, thereby facilitating the maintenance of genome integrity by preventing the accumulation of highly toxic repair intermediates.

Genes:
  ligA (KYH19_01920): DNA ligase (NAD+) [K01972; EC 6.5.1.2]
  polA (KYH19_21795): DNA polymerase I [K02335; EC 2.7.7.7]
  mutY (KYH19_18940): A/G-specific adenine glycosylase [K03575; EC 3.2.2.31]
  ung (KYH19_10700): uracil-DNA glycosylase [K03648; EC 3.2.2.27]
  KYH19_09520: DNA-3-methyladenine glycosylase [K03652; EC 3.2.2.21]
  recJ (KYH19_23890): single-stranded-DNA-specific exonuclease [K07462; EC 3.1.-.-]
  nth (KYH19_00690): endonuclease III [K10773; EC 3.2.2.-, 4.2.99.18]
